Lactobacillus sp. HMSC075D02 (Tjmoutinho/Lactobacillus): Histidine metabolism
Organism: Lactobacillus sp. HMSC075D02
15 reactions and 16 genes.
The model file names no subsystems; reactions are grouped by the subsystem or pathway that their identifiers have in BiGG, VMH, KEGG or MetaCyc, so a group may be only a fragment of its pathway.

1. 5-Amino-2-oxopentanoate:2-oxoglutarate aminotransferase, EC 2.6.1.9
   2-Oxoglutarate + L-histidinol-phosphate <=> L-Glutamate + imidazole acetol-phosphate  (cytosol)
   Genes: 1739469_._3_._peg_._1358 or 1739469_._3_._peg_._1369

2. N-Formyl-L-glutamate amidohydrolase, EC 3.5.1.68
   H2O + N-Formyl-L-glutamate <=> L-Glutamate + Formate  (cytosol)
   Genes: 1739469_._3_._peg_._800

3. N-Formimino-L-glutamate formiminohydrolase, EC 3.5.3.8
   L-Glutamate + Formamide => H2O + N-Formimino-L-glutamate  (cytosol)
   Genes: 1739469_._3_._peg_._2619

4. 5-Formiminotetrahydrofolate:L-glutamate N-formiminotransferase, EC 2.1.2.5
   L-Glutamate + 5-Formiminotetrahydrofolate <=> Tetrahydrofolate + N-Formimino-L-glutamate  (cytosol)
   Genes: 1739469_._3_._peg_._880

5. N-Formyl-L-aspartate amidohydrolase, EC 3.5.1.15, 3.5.1.8
   H2O + N-Formyl-L-aspartate <=> L-Aspartate + Formate  (cytosol)
   Genes: 1739469_._3_._peg_._676

6. 1-(5-phospho-D-ribosyl)-ATP:diphosphate phospho-alpha-D-ribosyl-transferase, EC 2.4.2.17
   ATP + PRPP => PPi + H+ + Phosphoribosyl-ATP  (cytosol)
   Genes: 1739469_._3_._peg_._1359

7. Phosphoribosyl-ATP pyrophosphohydrolase, EC 3.6.1.31
   H2O + Phosphoribosyl-ATP => PPi + 2 H+ + Phosphoribosyl-AMP  (cytosol)
   Genes: (1739469_._3_._peg_._1367 or 1739469_._3_._peg_._1368) and 1739469_._3_._peg_._1367

8. 1-(5-phospho-D-ribosyl)-AMP 1,6-hydrolase, EC 3.5.4.19
   H2O + Phosphoribosyl-AMP <=> phosphoribosylformiminoaicar-phosphate  (cytosol)
   Genes: (1739469_._3_._peg_._1367 or 1739469_._3_._peg_._1368) and 1739469_._3_._peg_._1367

9. N-(5'-Phospho-D-ribosylformimino)-5-amino-1- (5''-phospho-D-ribosyl)-4-imidazolecarboxamide ketol-isomerase, EC 5.3.1.16
   H+ + phosphoribosylformiminoaicar-phosphate <=> phosphoribulosylformimino-AICAR-phosphate  (cytosol)
   Genes: 1739469_._3_._peg_._1365

10. Imidazole-glycerol-3-phosphate synthase, EC 2.4.2.-, 4.1.3.-, 4.3.2.10
   L-Glutamine + phosphoribulosylformimino-AICAR-phosphate => L-Glutamate + 2 H+ + D-erythro-imidazol-glycerol-phosphate + AICAR  (cytosol)
   Genes: 1739469_._3_._peg_._1366

11. D-erythro-1-(Imidazol-4-yl)glycerol 3-phosphate hydro-lyase, EC 4.2.1.19
   D-erythro-imidazol-glycerol-phosphate => H2O + imidazole acetol-phosphate  (cytosol)
   Genes: 1739469_._3_._peg_._1363 or 1739469_._3_._peg_._3

12. L-Histidinol-phosphate phosphohydrolase, EC 3.1.3.15
   H2O + L-histidinol-phosphate => Phosphate + L-Histidinol  (cytosol)
   Genes: 1739469_._3_._peg_._3067

13. L-Histidinol:NAD+ oxidoreductase, EC 1.1.1.23
   NAD + L-Histidinol <=> NADH + H+ + L-Histidinal  (cytosol)
   Genes: 1739469_._3_._peg_._1361 or 1739469_._3_._peg_._1361

14. L-Histidinal:NAD+ oxidoreductase, EC 1.1.1.23
   H2O + NAD + L-Histidinal => NADH + 2 H+ + L-Histidine  (cytosol)
   Genes: 1739469_._3_._peg_._1361 or 1739469_._3_._peg_._1361

15. beta-Alanyl-N(pai)-methyl-L-histidine hydrolase, EC 3.4.13.20, 3.4.13.5
   H2O + Anserine <=> beta-Alanine + 1-Methylhistidine  (cytosol)
   Genes: 1739469_._3_._peg_._1704